One subsystem of iWV1213 (ModelSEED/ModelSEEDDatabase), a genome-scale metabolic model of an organism or community that the file does not name: 5 reactions and 8 genes.

reaction | equation | compartment | EC | gene rule | PMID
r692 | 3 NADPH + 3 oxygen + lanosterol => 4 H2O + 3 NADP(+) + formate + 4,4-dimethyl-cholesta-8,14,24-trienol | cytoplasm | 1.14.13.70 | MC110910 or MC168498 | -
r693 | NADPH + 4,4-dimethyl-cholesta-8,14,24-trienol => NADP(+) + 14-demethyl-lanosterol | cytoplasm | 1.3.1.70 | MC157229 or MC88953 | -
r694 | 3 NADPH + 3 oxygen + 14-demethyl-lanosterol => 3 NADP(+) + 4-Methylzymosterol-carboxylate | cytoplasm | 1.14.13.72 | MC155061 or MC143868 | -
r695 | NADP(+) + 4-Methylzymosterol-carboxylate => CO2 + NADPH + intermediate zymosterol II | cytoplasm | 1.1.1.170 | MC156373 | -
r696 | NADPH + intermediate zymosterol II => NADP(+) + zymosterol | cytoplasm | 1.1.1.270 | MC190651 | -

Genes: MC110910, MC168498, MC157229, MC88953, MC155061, MC143868, MC156373, MC190651

Subsystem: Biosynthesis of zymosterol